Pathway: Cationic antimicrobial peptide (CAMP) resistance - Polaribacter sp. ALD11
KEGG pathway poa01503
Organism: Polaribacter sp. ALD11 (Prokaryotes > Bacteria > Bacteroidota > Polaribacter)
Genes are placed on KEGG's reference pathway by orthology. The organism may not use every step.
Only part of this genome's gene assignments is listed here.
Class: Human Diseases > Drug resistance: antimicrobial

Cationic antimicrobial peptides (CAMPs) play an important role in host defense against microbial infection and are key components of the innate immune response. These are found among all classes of life ranging from prokaryotes to humans. In addition to the natural peptides, thousands of synthetic variants have been produced. CAMPs weaken the integrity of the bacterial inner and outer membranes and subsequently kill bacterial cells. On the other hand, bacteria have developed a number of mechanisms against CAMPs. These resistance mechanisms include decreased affinity to CAMPs by substitution of anionic cell surface constituents with cationic molecules; biosynthesis and crosslinking of cell envelope components; external trapping mechanisms that bind or neutralize the CAMPs by direct secretion of proteins, or the release of CAMPs binding molecules from the host cell surface; membrane efflux pumps; and production of peptidases.

Interactions and regulation (reference wiring, genes placed by orthology):
* CW731_03270 [lpxA] activates KDO2-lipid A.

Genes:
* CW731_03270: acyl-[acyl-carrier-protein]--UDP-N-acetylglucosamine O-acyltransferase [K00677; EC 2.3.1.129]
* CW731_15095: N-acetylmuramoyl-L-alanine amidase [K01448; EC 3.5.1.28]
* CW731_09605: efflux RND transporter periplasmic adaptor subunit [K03585]
* CW731_02000: peptidylprolyl isomerase [K03767; EC 5.2.1.8]
* CW731_13945: peptidylprolyl isomerase [K03767; EC 5.2.1.8]
* CW731_00045: serine protease [K04771; EC 3.4.21.107]
